Histidine metabolism in an organism or community that the file does not name
Subsystem of model_5_8 (marichards/methanococcus), a genome-scale metabolic model of an organism or community that the file does not name. It holds 10 reactions and 12 genes.
The model file names no subsystems; reactions are grouped by the subsystem or pathway that their identifiers have in BiGG, VMH, KEGG or MetaCyc, so a group may be only a fragment of its pathway.

reaction | equation | compartment | EC | gene rule | PMID
5-Amino-2-oxopentanoate:2-oxoglutarate aminotransferase | 2-Oxoglutarate + L-histidinol-phosphate ⇌ L-Glutamate + imidazole_acetol-phosphate | cytosol | 2.6.1.9 | fig|267377.1.peg.1216 and fig|267377.1.peg.1527 | -
1-(5-Phospho-D-ribosyl)-ATP:pyrophosphate phosphoribosyl-transferase | ATP + PRPP → PPi + Phosphoribosyl-ATP | cytosol | 2.4.2.17 | fig|267377.1.peg.947 | -
Phosphoribosyl-ATP pyrophosphohydrolase | H2O + Phosphoribosyl-ATP → PPi + Phosphoribosyl-AMP | cytosol | 3.6.1.31 | fig|267377.1.peg.280 and fig|267377.1.peg.51 | -
1-(5-phospho-D-ribosyl)-AMP 1,6-hydrolase | H2O + Phosphoribosyl-AMP ⇌ phosphoribosylformiminoaicar-phosphate | cytosol | 3.5.4.19 | fig|267377.1.peg.280 and fig|267377.1.peg.51 | -
N-(5'-Phospho-D-ribosylformimino)-5-amino-1- | phosphoribosylformiminoaicar-phosphate ⇌ phosphoribulosylformimino-AICAR-phosphate | cytosol | 5.3.1.16 | fig|267377.1.peg.417 | -
Imidazole-glycerol-3-phosphate synthase | L-Glutamine + phosphoribulosylformimino-AICAR-phosphate → H + L-Glutamate + AICAR + D-erythro-imidazol-glycerol-phosphate | cytosol | 2.4.2.-, 4.1.3.-, 4.3.2.10 | (fig|267377.1.peg.256 or fig|267377.1.peg.1082) and (fig|267377.1.peg.1722 or fig|267377.1.peg.1083) | -
D-erythro-1-(Imidazol-4-yl)glycerol 3-phosphate hydro-lyase | D-erythro-imidazol-glycerol-phosphate → H2O + imidazole_acetol-phosphate | cytosol | 4.2.1.19 | fig|267377.1.peg.548 | -
L-Histidinol-phosphate phosphohydrolase | H2O + L-histidinol-phosphate → H + Phosphate + L-Histidinol | cytosol | 3.1.3.15 | fig|267377.1.peg.548 | -
L-Histidinol:NAD+ oxidoreductase | NAD + L-Histidinol ⇌ H + NADH + L-Histidinal | cytosol | 1.1.1.23 | fig|267377.1.peg.968 | -
L-Histidinal:NAD+ oxidoreductase | H2O + NAD + L-Histidinal → 2 H + NADH + L-Histidine | cytosol | 1.1.1.23 | fig|267377.1.peg.968 | -

Genes: fig|267377.1.peg.280, fig|267377.1.peg.51, fig|267377.1.peg.417, fig|267377.1.peg.1216, fig|267377.1.peg.1527, fig|267377.1.peg.968, fig|267377.1.peg.548, fig|267377.1.peg.947, fig|267377.1.peg.256, fig|267377.1.peg.1082, fig|267377.1.peg.1722, fig|267377.1.peg.1083